A KEGG organism pathway
Organism: Neisseria meningitidis 8013 (serogroup C) (Prokaryotes > Bacteria > Betaproteobacteria > Neisseria)
The steps and any description are KEGG's general ones. This genome's genes are matched to them by orthology.

Reactions:
  Phosphatidylcholine => (9Z,12Z,15Z)-Octadecatrienoic acid. Phosphatidylcholine + H2O <=> 1-Acyl-sn-glycero-3-phosphocholine + (9Z,12Z,15Z)-Octadecatrienoic acid (R07859, EC 3.1.1.4). Catalysed by phospholipase A1/A2: NMV_0510.
  Phosphatidylcholine => (9Z,12Z,15Z)-Octadecatrienoic acid. Phosphatidylcholine + H2O <=> 2-Acyl-sn-glycero-3-phosphocholine + (9Z,12Z,15Z)-Octadecatrienoic acid (R07860, EC 3.1.1.32). Catalysed by phospholipase A1/A2: NMV_0510.

Name of this pathway: alpha-Linolenic acid metabolism - Neisseria meningitidis 8013 (serogroup C)
KEGG pathway nmt00592
Class: Metabolism > Lipid metabolism
